Nucleotide metabolism - Flammeovirga kamogawensis
KEGG pathway fka01232
Organism: Flammeovirga kamogawensis (Prokaryotes > Bacteria > Bacteroidota > Flammeovirga)
Derived from the reference map by orthology, which does not show that the pathway is active here.
Class: Pathway map

Deoxyribonucleotide biosynthesis, ADP/GDP/CDP/UDP => dATP/dGTP/dCTP/dUTP (module M00053, complete in this genome):
(1) ADP => dADP. dADP + Thioredoxin disulfide + H2O <=> Thioredoxin + ADP (R02017, EC 1.17.4.1). Catalysed by ribonucleoside-diphosphate reductase alpha chain: KM029_01795; ribonucleoside-diphosphate reductase beta chain: KM029_01790.
(2) dADP <=> dATP. ATP + dADP <=> ADP + dATP (R01137, EC 2.7.4.6). Catalysed by nucleoside-diphosphate kinase: ndk (KM029_17555).
(3) New starting compound: GDP => dGDP. dGDP + Thioredoxin disulfide + H2O <=> GDP + Thioredoxin (R02019, EC 1.17.4.1). Catalysed by ribonucleoside-diphosphate reductase alpha chain: KM029_01795; ribonucleoside-diphosphate reductase beta chain: KM029_01790.
(4) dGDP <=> dGTP. ATP + dGDP <=> ADP + dGTP (R01857, EC 2.7.4.6). Catalysed by nucleoside-diphosphate kinase: ndk.
(5) New starting compound: CDP => dCDP. dCDP + Thioredoxin disulfide + H2O <=> Thioredoxin + CDP (R02024, EC 1.17.4.1). Catalysed by ribonucleoside-diphosphate reductase alpha chain: KM029_01795; ribonucleoside-diphosphate reductase beta chain: KM029_01790.
(6) dCDP <=> dCTP. ATP + dCDP <=> ADP + dCTP (R02326, EC 2.7.4.6). Catalysed by nucleoside-diphosphate kinase: ndk.
(7) New starting compound: UDP <=> dUDP. dUDP + Thioredoxin disulfide + H2O <=> Thioredoxin + UDP (R02018, EC 1.17.4.1). Catalysed by ribonucleoside-diphosphate reductase alpha chain: KM029_01795; ribonucleoside-diphosphate reductase beta chain: KM029_01790.
(8) dUDP <=> dUTP. ATP + dUDP <=> ADP + dUTP (R02331, EC 2.7.4.6). Catalysed by nucleoside-diphosphate kinase: ndk.

Guanine ribonucleotide biosynthesis, IMP => GDP,GTP (module M00050, complete in this genome):
(1) IMP => Xanthosine 5'-phosphate. IMP + NAD+ + H2O <=> Xanthosine 5'-phosphate + NADH + H+ (R01130, EC 1.1.1.205). Catalysed by IMP dehydrogenase: guaB (KM029_00665), KM029_04310.
(2) Xanthosine 5'-phosphate => GMP. ATP + Xanthosine 5'-phosphate + Ammonia <=> AMP + Diphosphate + GMP (R01230, EC 6.3.5.2). Catalysed by GMP synthase (glutamine-hydrolysing): KM029_06910, guaA (KM029_11585). Alternatively: ATP + Xanthosine 5'-phosphate + L-Glutamine + H2O <=> AMP + Diphosphate + GMP + L-Glutamate (R01231, EC 6.3.5.2). Catalysed by GMP synthase (glutamine-hydrolysing): KM029_06910, guaA.
(3) GMP <=> GDP. ATP + GMP <=> ADP + GDP (R00332, EC 2.7.4.8). Catalysed by guanylate kinase: gmk (KM029_12715).
(4) GDP <=> GTP. ATP + GDP <=> ADP + GTP (R00330, EC 2.7.4.6). Catalysed by nucleoside-diphosphate kinase: ndk.

Pyrimidine ribonucleotide biosynthesis, UMP => UDP/UTP,CDP/CTP (module M00052, complete in this genome):
(1) UMP <=> UDP. ATP + UMP <=> ADP + UDP (R00158, EC 2.7.4.22). Catalysed by uridylate kinase: pyrH (KM029_16250).
(2) UDP <=> UTP. ATP + UDP <=> ADP + UTP (R00156, EC 2.7.4.6). Catalysed by nucleoside-diphosphate kinase: ndk.
(3) UTP => CTP. ATP + UTP + Ammonia <=> ADP + Orthophosphate + CTP (R00571, EC 6.3.4.2). Catalysed by CTP synthase: KM029_01085. Alternatively: ATP + UTP + L-Glutamine + H2O <=> ADP + Orthophosphate + CTP + L-Glutamate (R00573, EC 6.3.4.2). Catalysed by CTP synthase: KM029_01085.
(4) CTP <=> CDP. ATP + CDP <=> ADP + CTP (R00570, EC 2.7.4.6). Catalysed by nucleoside-diphosphate kinase: ndk.

Adenine ribonucleotide biosynthesis, IMP => ADP,ATP (module M00049, complete in this genome):
(1) IMP => N6-(1,2-Dicarboxyethyl)-AMP. GTP + IMP + L-Aspartate <=> GDP + Orthophosphate + N6-(1,2-Dicarboxyethyl)-AMP (R01135, EC 6.3.4.4). Catalysed by adenylosuccinate synthase: KM029_08210.
(2) N6-(1,2-Dicarboxyethyl)-AMP => AMP. N6-(1,2-Dicarboxyethyl)-AMP <=> Fumarate + AMP (R01083, EC 4.3.2.2). Catalysed by adenylosuccinate lyase: purB (KM029_02500).
(3) AMP <=> ADP. ATP + AMP <=> 2 ADP (R00127, EC 2.7.4.3). Catalysed by adenylate kinase: KM029_14115.
(4) ADP <=> ATP. ATP + NDP <=> ADP + Nucleoside triphosphate (R00331, EC 2.7.4.6). Catalysed by nucleoside-diphosphate kinase: ndk.

Pyrimidine deoxyribonucleotide biosynthesis, UDP => dTTP (module M00938, partly present):
(1) UDP <=> dUDP. Reaction R02018 (KM029_01795, KM029_01790), as in step 7 of module M00053.
(2) dUDP <=> dUTP. Reaction R02331 (ndk), as in step 8 of module M00053.
(3) dUTP => dUMP. dUTP + H2O <=> dUMP + Diphosphate (R02100, EC 3.6.1.23). Catalysed by dUTP diphosphatase: dut (KM029_03355).
(4) dUMP => dTMP. dUMP + 5,10-Methylenetetrahydrofolate <=> Dihydrofolate + dTMP (R02101, EC 2.1.1.45). Catalysed by thymidylate synthase: KM029_06620.
(5) dTMP => dTDP. Reaction R02094. No gene is listed for this step.
(6) dTDP <=> dTTP. ATP + dTDP <=> ADP + dTTP (R02093, EC 2.7.4.6). Catalysed by nucleoside-diphosphate kinase: ndk.

Adenine ribonucleotide degradation, AMP => Urate (module M00958, partly present):
(1) AMP => IMP. Reaction R00181. No gene is listed for this step.
(2) IMP => Inosine. IMP + H2O <=> Inosine + Orthophosphate (R01126, EC 3.1.3.5). Catalysed by 5'-nucleotidase: KM029_05110, KM029_26835; 5'/3'-nucleotidase: surE (KM029_02735).
(3) From the substrate of step 1: AMP => Adenosine. AMP + H2O <=> Adenosine + Orthophosphate (R00183, EC 3.1.3.5). Catalysed by 5'-nucleotidase: KM029_05110, KM029_26835; 5'/3'-nucleotidase: surE.
(4) Adenosine => Inosine. Adenosine + H2O <=> Inosine + Ammonia (R01560, EC 3.5.4.4). Catalysed by adenosine deaminase: KM029_20195; purine-nucleoside/S-methyl-5'-thioadenosine phosphorylase / adenosine deaminase: pgeF (KM029_06475).
(5) Inosine <=> Hypoxanthine. Inosine + Orthophosphate <=> Hypoxanthine + alpha-D-Ribose 1-phosphate (R01863, EC 2.4.2.1). Catalysed by purine-nucleoside phosphorylase: KM029_16265; purine-nucleoside phosphorylase: deoD (KM029_03730); purine-nucleoside/S-methyl-5'-thioadenosine phosphorylase / adenosine deaminase: pgeF.
(6) Hypoxanthine => Xanthine. Reaction R01768 or R01769. No gene is listed for this step.
(7) Xanthine => Urate. Reaction R02103 or R02107. No gene is listed for this step.

Guanine ribonucleotide degradation, GMP => Urate (module M00959, partly present):
(1) GMP => Guanosine. GMP + H2O <=> Guanosine + Orthophosphate (R01227, EC 3.1.3.5). Catalysed by 5'-nucleotidase: KM029_05110, KM029_26835; 5'/3'-nucleotidase: surE.
(2) Guanosine <=> Guanine. Guanosine + Orthophosphate <=> Guanine + alpha-D-Ribose 1-phosphate (R02147, EC 2.4.2.1). Catalysed by purine-nucleoside phosphorylase: KM029_16265; purine-nucleoside phosphorylase: deoD; purine-nucleoside/S-methyl-5'-thioadenosine phosphorylase / adenosine deaminase: pgeF.
(3) Guanine => Xanthine. Reaction R01676. No gene is listed for this step.
(4) Xanthine => Urate. Reaction R02103 or R02107. No gene is listed for this step.

Further reactions:
* Adenine <=> AMP. AMP + Diphosphate <=> Adenine + 5-Phospho-alpha-D-ribose 1-diphosphate (R00190, EC 2.4.2.7). Catalysed by adenine phosphoribosyltransferase: KM029_26270.
* Adenine => Hypoxanthine. Adenine + H2O <=> Hypoxanthine + Ammonia (R01244, EC 3.5.4.2). Catalysed by adenine deaminase: ade (KM029_03415).
* Hypoxanthine => IMP. IMP + Diphosphate <=> Hypoxanthine + 5-Phospho-alpha-D-ribose 1-diphosphate (R01132, EC 2.4.2.8). Catalysed by hypoxanthine phosphoribosyltransferase: hpt (KM029_07355).
* dGMP => Deoxyguanosine. dGMP + H2O <=> Deoxyguanosine + Orthophosphate (R01968, EC 3.1.3.5). Catalysed by 5'-nucleotidase: KM029_05110, KM029_26835; 5'/3'-nucleotidase: surE.
* Deoxyguanosine <=> Guanine. Deoxyguanosine + Orthophosphate <=> Guanine + 2-Deoxy-D-ribose 1-phosphate (R01969, EC 2.4.2.1). Catalysed by purine-nucleoside phosphorylase: KM029_16265; purine-nucleoside phosphorylase: deoD.
* Guanine => GMP. GMP + Diphosphate <=> Guanine + 5-Phospho-alpha-D-ribose 1-diphosphate (R01229, EC 2.4.2.8). Catalysed by hypoxanthine phosphoribosyltransferase: hpt.
* dGMP <=> dGDP. ATP + dGMP <=> ADP + dGDP (R02090, EC 2.7.4.8). Catalysed by guanylate kinase: gmk.
* Uracil => UMP. UMP + Diphosphate <=> Uracil + 5-Phospho-alpha-D-ribose 1-diphosphate (R00966, EC 2.4.2.9). Catalysed by uracil phosphoribosyltransferase: upp (KM029_09220); pyrimidine operon attenuation protein / uracil phosphoribosyltransferase: pyrR (KM029_02130), KM029_12100.
* UMP => Uridine. UMP + H2O <=> Uridine + Orthophosphate (R00963, EC 3.1.3.5). Catalysed by 5'-nucleotidase: KM029_05110, KM029_26835; 5'/3'-nucleotidase: surE.
* Uridine => UMP. ATP + Uridine <=> ADP + UMP (R00964, EC 2.7.1.48). Catalysed by uridine kinase: udk (KM029_14405).
* Uridine => UMP. GTP + Uridine <=> GDP + UMP (R00968, EC 2.7.1.48). Catalysed by uridine kinase: udk.
* Uridine <=> Uracil. Uridine + Orthophosphate <=> Uracil + alpha-D-Ribose 1-phosphate (R01876, EC 2.4.2.2). Catalysed by pyrimidine-nucleoside phosphorylase: KM029_03715.
* CMP => Cytidine. CMP + H2O <=> Cytidine + Orthophosphate (R00511, EC 3.1.3.5). Catalysed by 5'-nucleotidase: KM029_05110, KM029_26835; 5'/3'-nucleotidase: surE.
* Cytidine => CMP. ATP + Cytidine <=> ADP + CMP (R00513, EC 2.7.1.48). Catalysed by uridine kinase: udk.
* CMP <=> CDP. ATP + CMP <=> ADP + CDP (R00512, EC 2.7.4.25). Catalysed by CMP/dCMP kinase: cmk (KM029_00065).
* Cytidine => CMP. GTP + Cytidine <=> GDP + CMP (R00517, EC 2.7.1.48). Catalysed by uridine kinase: udk.
* Cytidine => Uridine. Cytidine + H2O <=> Uridine + Ammonia (R01878, EC 3.5.4.5). Catalysed by cytidine deaminase: cdd (KM029_12085).
* Cytidine <=> Cytosine. Cytidine + Orthophosphate <=> Cytosine + alpha-D-Ribose 1-phosphate (R02296, EC 2.4.2.2). Catalysed by pyrimidine-nucleoside phosphorylase: KM029_03715.
* dCMP => dUMP. dCMP + H2O <=> dUMP + Ammonia (R01663, EC 3.5.4.12). Catalysed by dCMP deaminase: KM029_00430.
* dUMP => Deoxyuridine. dUMP + H2O <=> Deoxyuridine + Orthophosphate (R02102, EC 3.1.3.5). Catalysed by 5'-nucleotidase: KM029_05110, KM029_26835; 5'/3'-nucleotidase: surE.
* Deoxyuridine => dUMP. ATP + Deoxyuridine <=> ADP + dUMP (R02099, EC 2.7.1.21). Catalysed by thymidine kinase: KM029_16175.
* dCMP => Deoxycytidine. dCMP + H2O <=> Deoxycytidine + Orthophosphate (R01664, EC 3.1.3.5). Catalysed by 5'-nucleotidase: KM029_05110, KM029_26835; 5'/3'-nucleotidase: surE.
* Deoxycytidine => dCMP. ATP + Deoxycytidine <=> ADP + dCMP (R01666, EC 2.7.1.74). Catalysed by deoxyadenosine/deoxycytidine kinase: KM029_11205, KM029_11210, KM029_11215.
* dCMP <=> dCDP. ATP + dCMP <=> ADP + dCDP (R01665, EC 2.7.4.25). Catalysed by CMP/dCMP kinase: cmk.
* Deoxycytidine => Deoxyuridine. Deoxycytidine + H2O <=> Deoxyuridine + Ammonia (R02485, EC 3.5.4.5). Catalysed by cytidine deaminase: cdd.
* dCTP => dUTP. dCTP + H2O <=> dUTP + Ammonia (R02325, EC 3.5.4.13). Catalysed by dCTP deaminase: KM029_06085.
* dTMP => Thymidine. dTMP + H2O <=> Thymidine + Orthophosphate (R01569, EC 3.1.3.5). Catalysed by 5'-nucleotidase: KM029_05110, KM029_26835; 5'/3'-nucleotidase: surE.
* Thymidine => dTMP. ATP + Thymidine <=> ADP + dTMP (R01567, EC 2.7.1.21). Catalysed by thymidine kinase: KM029_16175.
* Thymidine <=> Thymine. Thymidine + Orthophosphate <=> Thymine + 2-Deoxy-D-ribose 1-phosphate (R01570, EC 2.4.2.2). Catalysed by pyrimidine-nucleoside phosphorylase: KM029_03715.
* dTTP => dTMP. dTTP + H2O <=> dTMP + Diphosphate (R11323, EC 3.6.1.-). Catalysed by nucleoside triphosphate pyrophosphatase: maf (KM029_04360).
* Adenosine <=> Adenine. Adenosine + Orthophosphate <=> Adenine + alpha-D-Ribose 1-phosphate (R01561, EC 2.4.2.1). Catalysed by purine-nucleoside phosphorylase: KM029_16265; purine-nucleoside phosphorylase: deoD; purine-nucleoside/S-methyl-5'-thioadenosine phosphorylase / adenosine deaminase: pgeF.
* Xanthine => Xanthosine 5'-phosphate. Xanthosine 5'-phosphate + Diphosphate <=> Xanthine + 5-Phospho-alpha-D-ribose 1-diphosphate (R02142, EC 2.4.2.8). Catalysed by hypoxanthine phosphoribosyltransferase: hpt.
* Xanthosine 5'-phosphate => Xanthosine. Xanthosine 5'-phosphate + H2O <=> Xanthosine + Orthophosphate (R02719, EC 3.1.3.5). Catalysed by 5'-nucleotidase: KM029_05110, KM029_26835; 5'/3'-nucleotidase: surE.
* Xanthosine <=> Xanthine. Xanthosine + Orthophosphate <=> Xanthine + alpha-D-Ribose 1-phosphate (R02297, EC 2.4.2.1). Catalysed by purine-nucleoside phosphorylase: KM029_16265; purine-nucleoside phosphorylase: deoD.
* ATP => dATP. dATP + Thioredoxin disulfide + H2O <=> ATP + Thioredoxin (R02014, EC 1.17.4.2). Catalysed by ribonucleoside-triphosphate reductase (thioredoxin): KM029_08790.
* ATP => dATP. ATP + Formate <=> dATP + CO2 + H2O (R11634, EC 1.1.98.6). Catalysed by ribonucleoside-triphosphate reductase (formate): nrdD (KM029_01850).
* GTP => dGTP. dGTP + Thioredoxin disulfide + H2O <=> GTP + Thioredoxin (R02020, EC 1.17.4.2). Catalysed by ribonucleoside-triphosphate reductase (thioredoxin): KM029_08790.
* GTP => dGTP. GTP + Formate <=> dGTP + CO2 + H2O (R11633, EC 1.1.98.6). Catalysed by ribonucleoside-triphosphate reductase (formate): nrdD.
* UTP => UMP. UTP + H2O <=> UMP + Diphosphate (R00662, EC 3.6.1.-). Catalysed by nucleoside triphosphate pyrophosphatase: maf.
* UTP => dUTP. dUTP + Thioredoxin disulfide + H2O <=> UTP + Thioredoxin (R02023, EC 1.17.4.2). Catalysed by ribonucleoside-triphosphate reductase (thioredoxin): KM029_08790.
* UTP => dUTP. UTP + Formate <=> dUTP + CO2 + H2O (R11635, EC 1.1.98.6). Catalysed by ribonucleoside-triphosphate reductase (formate): nrdD.
* CTP => CMP. CTP + H2O <=> CMP + Diphosphate (R00515, EC 3.6.1.-). Catalysed by nucleoside triphosphate pyrophosphatase: maf.
* CTP => dCTP. dCTP + Thioredoxin disulfide + H2O <=> CTP + Thioredoxin (R02022, EC 1.17.4.2). Catalysed by ribonucleoside-triphosphate reductase (thioredoxin): KM029_08790.
* CTP => dCTP. CTP + Formate <=> dCTP + CO2 + H2O (R11636, EC 1.1.98.6). Catalysed by ribonucleoside-triphosphate reductase (formate): nrdD.
* XTP => Xanthosine 5'-phosphate. XTP + H2O <=> Xanthosine 5'-phosphate + Diphosphate (R02720, EC 3.6.1.66). Catalysed by XTP/dITP diphosphohydrolase: KM029_11550.
* dIDP <=> dITP. ATP + dIDP <=> ADP + dITP (R03530, EC 2.7.4.6). Catalysed by nucleoside-diphosphate kinase: ndk.
* dITP => 2'-Deoxyinosine 5'-phosphate. dITP + H2O <=> 2'-Deoxyinosine 5'-phosphate + Diphosphate (R03531, EC 3.6.1.66). Catalysed by XTP/dITP diphosphohydrolase: KM029_11550.
* 2'-Deoxyinosine 5'-phosphate => Deoxyinosine. 2'-Deoxyinosine 5'-phosphate + H2O <=> Deoxyinosine + Orthophosphate (R12958, EC 3.1.3.5). Catalysed by 5'-nucleotidase: KM029_05110, KM029_26835; 5'/3'-nucleotidase: surE.
* Deoxyinosine <=> Hypoxanthine. Deoxyinosine + Orthophosphate <=> Hypoxanthine + 2-Deoxy-D-ribose 1-phosphate (R02748, EC 2.4.2.1). Catalysed by purine-nucleoside phosphorylase: KM029_16265; purine-nucleoside phosphorylase: deoD.
* XTP => XDP. XTP + H2O <=> XDP + Orthophosphate (R12589, EC 3.6.1.73). Catalysed by inosine/xanthosine triphosphatase: yjjX (KM029_18900).
* ITP => IDP. ITP + H2O <=> IDP + Orthophosphate (R00719, EC 3.6.1.73). Catalysed by inosine/xanthosine triphosphatase: yjjX.
* IDP <=> ITP. ATP + IDP <=> ADP + ITP (R00722, EC 2.7.4.6). Catalysed by nucleoside-diphosphate kinase: ndk.
* dAMP <=> dADP. ATP + dAMP <=> ADP + dADP (R01547, EC 2.7.4.3). Catalysed by adenylate kinase: KM029_14115.
* dAMP => Deoxyadenosine. dAMP + H2O <=> Deoxyadenosine + Orthophosphate (R02088, EC 3.1.3.5). Catalysed by 5'-nucleotidase: KM029_05110, KM029_26835; 5'/3'-nucleotidase: surE.
* Deoxyadenosine => dAMP. ATP + Deoxyadenosine <=> ADP + dAMP (R02089, EC 2.7.1.76). Catalysed by deoxyadenosine/deoxycytidine kinase: KM029_11205, KM029_11210, KM029_11215.
* Deoxyadenosine => Deoxyinosine. Deoxyadenosine + H2O <=> Deoxyinosine + Ammonia (R02556, EC 3.5.4.4). Catalysed by adenosine deaminase: KM029_20195.
* Deoxyadenosine <=> Adenine. Deoxyadenosine + Orthophosphate <=> Adenine + 2-Deoxy-D-ribose 1-phosphate (R02557, EC 2.4.2.1). Catalysed by purine-nucleoside phosphorylase: KM029_16265; purine-nucleoside phosphorylase: deoD.

Modules complete in this genome:
* Adenine ribonucleotide biosynthesis, IMP => ADP,ATP (M00049)
* Guanine ribonucleotide biosynthesis, IMP => GDP,GTP (M00050)
* Pyrimidine ribonucleotide biosynthesis, UMP => UDP/UTP,CDP/CTP (M00052)
* Deoxyribonucleotide biosynthesis, ADP/GDP/CDP/UDP => dATP/dGTP/dCTP/dUTP (M00053)
